MetaCyc:L-proline biosynthesis III (from L-ornithine) in an organism or community that the file does not name
Subsystem of Model Exported from COBRA Toolbox (emilpaulitz/PCM), a genome-scale metabolic model of an organism or community that the file does not name. It holds 4 reactions.

- alpha-Ketoglutarate, 2-Oxoglutarate + L-Ornithine + H+, proton + 0.44804 prot_standard → Glutamate + L-glutamic in the chloroplast. L-ornithine:2-oxo-acid aminotransferase (EC 2.6.1.13), no gene assigned. Rhea 25160, 25161; KEGG R00667; MetaNetX MNXR102220. Evidence and GPR from Uniprot or BRENDA
- Glutamate + L-glutamic + 0.44804 prot_standard → alpha-Ketoglutarate, 2-Oxoglutarate + L-Ornithine + H+, proton in the chloroplast. L-ornithine:2-oxo-acid aminotransferase (reversible) (EC 2.6.1.13), no gene assigned. Rhea 25160, 25161; KEGG R00667; MetaNetX MNXR102220. Evidence and GPR from Uniprot or BRENDA
- H2O, water + H+, proton + (S)-1-pyrroline-5-carboxylate → L-glutamic in the chloroplast. (spontaneous) (reversible), no gene assigned. Rhea 28234, 28235; KEGG R03314; MetaNetX MNXR153703.
- L-glutamic → H2O, water + H+, proton + (S)-1-pyrroline-5-carboxylate in the chloroplast. (spontaneous), no gene assigned. Rhea 28234, 28235; KEGG R03314; MetaNetX MNXR153703.